One subsystem of Diaphorobacter-nitroreducens (paromita98/RECONSTRUCTION-OF-GENOME-SCALE-METABOLIC-MODEL), a genome-scale metabolic model of Diaphorobacter nitroreducens: 6 reactions and 12 genes.

reaction | equation | compartment | EC | gene rule | PMID
Butanoyl-CoA:acetoacetate CoA-transferase | Acetoacetate + Butyryl-CoA ⇌ Acetoacetyl-CoA + Butyrate | cytosol | 2.8.3.9 | - | -
Acetyl-CoA:acetyl-CoA C-acetyltransferase | 2 Acetyl-CoA ⇌ CoA + Acetoacetyl-CoA | cytosol | 2.3.1.9 | NZ_CP016278_1_1199726_1200907 or NZ_CP016278_1_1257000_1255831 or NZ_CP016278_1_2636002_2634809 or NZ_CP016278_1_3091537_3090332 or NZ_CP016278_1_3112547_3111384 or NZ_CP016278_1_3206280_3207449 or NZ_CP016278_1_3730617_3731780 or NZ_CP016278_1_3777578_3778768 or NZ_CP016278_1_3934413_3935609 or NZ_CP016278_1_685629_686795 or NZ_CP016278_1_824498_825670 | -
butanoyl-CoA:acetyl-CoA C-butanoyltransferase | Acetyl-CoA + Butyryl-CoA ⇌ CoA + 3-Oxohexanoyl-CoA | cytosol | 2.3.1.9, 2.3.1.16 | NZ_CP016278_1_1199735_1200904 or NZ_CP016278_1_824498_825670 | -
pyruvate ferredoxin oxidoreductase | H+ + CO2 + Acetyl-CoA + 2 Reducedferredoxin ⇌ Pyruvate + CoA + 2 Oxidizedferredoxin | cytosol | 1.2.7.1, 1.2.7.2 | - | -
PDH2 | 2 H+ + Pyruvate + CoA + FMN → CO2 + Acetyl-CoA + FMNH2 | cytosol | 1.2.7.1, 1.2.7.2 | - | -
2-oxobutanoate:ferredoxin 2-oxidoreductase (CoA-propionylating) | CoA + 2-Oxobutyrate + 2 Oxidizedferredoxin → H+ + CO2 + Propionyl-CoA + 2 Reducedferredoxin | cytosol | 1.2.7.1, 1.2.7.2 | - | -

Subsystem: pyruvate fermentation to acetone